One subsystem of blankName (saracardoso/Metabolic_Models), a genome-scale metabolic model of Homo sapiens: 455 reactions and 65 genes (part 1 of 3).

1. Transport into the Mitochondria (Carnitine)
   ocosatetraenoylcarnitine [cytosol] <=> ocosatetraenoylcarnitine [mitochondria]
   Genes: SLC25A20
   MetaNetX MNXR95487

2. Aldehyde Dehydrogenase (Pristanal, NAD)
   H2O + NAD+ + 2(S)-pristanal => 2 H+ + NADH + pristanic acid  (cytosol)
   Genes: ALDH3A2
   Evidence: PMID 11591435, 8528251
   MetaNetX MNXR95747

3. Fatty-Acid- Coenzyme A Ligase, EC 6.2.1.3
   ATP + CoA + pristanic acid => AMP + PPi + Pristanoyl Coenzyme A  (cytosol)
   Genes: SLC27A2
   Evidence: PMID 11591435
   MetaNetX MNXR99180

4. Transport into the Mitochondria (Carnitine)
   eicosanoylcarnitine [cytosol] <=> eicosanoylcarnitine [mitochondria]
   Genes: SLC25A20
   MetaNetX MNXR95916

5. C160 Transport into the Mitochondria
   L-palmitoylcarnitine [cytosol] <=> L-palmitoylcarnitine [mitochondria]
   Genes: SLC25A20
   Evidence: PMID 14598172
   MetaNetX MNXR96385

6. C161 Transport into the Mitochondria, EC 2.3.1.21
   palmitoleoyl-carnitine [cytosol] <=> palmitoleoyl-carnitine [mitochondria]
   Genes: SLC25A20
   MetaNetX MNXR96390

7. C180 Transport into the Mitochondria
   stearoylcarnitine [cytosol] <=> stearoylcarnitine [mitochondria]
   Genes: SLC25A20
   Evidence: PMID 14598172
   MetaNetX MNXR96394

8. Arachidonic Acid Transport into the Mitochondria
   arachidonyl-carnitine [cytosol] <=> arachidonyl-carnitine [mitochondria]
   Genes: SLC25A20
   Evidence: PMID 14598172
   MetaNetX MNXR96401

9. C226 Transport into the Mitochondria
   docosahexaenoylcarnitine [cytosol] <=> docosahexaenoylcarnitine [mitochondria]
   Evidence: PMID 14598172
   MetaNetX MNXR96404

10. Transport into the Mitochondria (Carnitine)
   (7Z,10Z,13Z,16Z,19Z)-docosapentaenoylcarnitine [cytosol] <=> (7Z,10Z,13Z,16Z,19Z)-docosapentaenoylcarnitine [mitochondria]
   Genes: SLC25A20
   MetaNetX MNXR96772

11. Transport into the Mitochondria (Carnitine), EC 3.5.4.12
   (4Z,7Z,10Z,13Z,16Z)-docosapentaenoylcarnitine [cytosol] <=> (4Z,7Z,10Z,13Z,16Z)-docosapentaenoylcarnitine [mitochondria]
   Genes: SLC25A20
   MetaNetX MNXR97197

12. Transport into the Mitochondria (Carnitine)
   eicosatrienoylcarnitine [cytosol] <=> eicosatrienoylcarnitine [mitochondria]
   Genes: SLC25A20
   MetaNetX MNXR97503

13. Transport of 2, 6 Dimethylheptanoyl Carnitine, Mitochondrial, EC 2.5.1.1
   2,6-dimethylheptanoyl-carnitine [cytosol] => 2,6-dimethylheptanoyl-carnitine [mitochondria]
   MetaNetX MNXR97522 Closed in the default model.

14. 4, 8 Dimethylnonanoyl Carnitine Transport, Mitochondrial, EC 2.3.1.21
   4,8-dimethylnonanoylcarnitine [cytosol] <=> 4,8-dimethylnonanoylcarnitine [mitochondria]
   Evidence: PMID 9299016, 9819701
   MetaNetX MNXR96433

15. Transport of 8Z,11Z,14Z,17Z-Eicosatetraenoylcarnitine, Mitochondrial
   (8Z,11Z,14Z,17Z)-eicosatetraenoylcarnitine [cytosol] <=> (8Z,11Z,14Z,17Z)-eicosatetraenoylcarnitine [mitochondria]
   Genes: SLC25A20
   MetaNetX MNXR97911

16. Fatty-Acid- Coenzyme A Ligase, EC 6.2.1.3
   ATP + CoA + elaidate <=> (2E)-octadecenoyl-CoA + AMP + PPi  (cytosol)
   Genes: ACSL1
   Evidence: PMID 15292367
   MetaNetX MNXR99171

17. Carnitine O-Palmitoyltransferase, EC 2.3.1.21
   (2E)-octadecenoyl-CoA + L-carnitine => (9E)-octadecenoylcarnitine + CoA  (cytosol)
   Genes: CPT1A or CPT1C or CPT1B
   MetaNetX MNXR97913 Closed in the default model.

18. Transport of (9E)-Octadecenoylcarnitine, Mitochondrial, EC 2.3.1.21
   (9E)-octadecenoylcarnitine [cytosol] <=> (9E)-octadecenoylcarnitine [mitochondria]
   Genes: SLC25A20
   MetaNetX MNXR97914

19. Carnitine Transferase, EC 2.6.1.1
   (9E)-octadecenoylcarnitine + CoA <=> (2E)-octadecenoyl-CoA + L-carnitine  (mitochondria)
   Genes: CPT2
   MetaNetX MNXR97913

20. Beta Oxidation Fatty Acid, EC 4.2.1.74
   (2E)-octadecenoyl-CoA + 5 CoA + 4 FAD + 5 H2O + 5 NAD+ => 5 acetyl-CoA + 4 FADH2 + 5 H+ + 5 NADH + octanoyl-CoA  (mitochondria)
   Genes: ACADM or ACADS
   MetaNetX MNXR99315

21. Acetyl Coenzyme A C-Acyltransferase, EC 2.3.1.16
   CoA + 3-Oxo-Cis-8-Tetradecenoyl Coenzyme A <=> acetyl-CoA + Cis-6-Dodecenoyl Coenzyme A  (mitochondria)
   Genes: HADHA or HADHB or ACAA2
   Evidence: PMID 10407780, 7775433

22. Acyl Coenzyme A Oxidase, EC 1.3.3.6
   O2 + Cis-6-Dodecenoyl Coenzyme A => H2O2 + trans,cis-lauro-2,6-dienoyl-CoA  (mitochondria)
   Genes: ACOX1
   Evidence: PMID 11356164, 7775433

23. Beta Oxidation of Med/Long Chain Fatty Acid, EC 1.3.99.3
   3 CoA + 3 FAD + 3 H2O + 3 NAD+ + octanoyl-CoA => 4 acetyl-CoA + 3 FADH2 + 3 H+ + 3 NADH  (mitochondria)
   Genes: ACADM or ACADS
   Evidence: PMID 2565344, 3035565
   MetaNetX MNXR99373

24. Trans-Oct-2-Enoyl Coenzyme A Reductase, EC 1.3.1.38
   NADP+ + octanoyl-CoA => (2E)-octenoyl-CoA + H+ + NADPH  (mitochondria)
   Genes: PECR or MECR
   Evidence: PMID 12654921
   Rhea 44955, 44952 Closed in the default model.

25. Acyl-CoA Oxidase, EC 1.3.3.6
   octanoyl-CoA + ubiquinone => (2E)-octenoyl-CoA + ubiquinol  (mitochondria)
   Genes: ACOX3 or ACOX1
   Evidence: PMID 17603022, 1774065, 3597357, 6240978, 7876265 Closed in the default model.

26. Fatty Acid Beta Oxidation (C8->C6), Mitochondrial
   CoA + FAD + H2O + NAD+ + octanoyl-CoA => acetyl-CoA + FADH2 + H+ + hexanoyl-CoA + NADH  (mitochondria)
   Genes: ACADM and ECHS1 and HADH and ACAA2
   Evidence: PMID 20195903, 20490924, 17143551 Closed in the default model.

27. Trans-Hex-2-Enoyl Coenzyme A Reductase, EC 1.3.1.38
   (2E)-hexenoyl-CoA + H+ + NADPH <=> hexanoyl-CoA + NADP+  (mitochondria)
   Genes: PECR or MECR
   Evidence: PMID 12654921
   Rhea 44959, 44956; MetaNetX MNXR95370

28. Acyl-CoA Oxidase, EC 1.3.3.6
   hexanoyl-CoA + ubiquinone => (2E)-hexenoyl-CoA + ubiquinol  (mitochondria)
   Genes: ACOX3 or ACOX1
   Evidence: PMID 17603022, 1774065, 3597357, 6240978, 7876265 Closed in the default model.

29. Fatty Acid Beta Oxidation (C6:1->C4:0), Mitochondrial
   (2E)-hexenoyl-CoA + CoA + H2O + NAD+ => acetyl-CoA + butyryl-CoA + H+ + NADH  (mitochondria)
   Genes: ECHS1 and HADH and ACAA2
   Evidence: PMID 20195903, 20490924, 17143551 Closed in the default model.

30. Fatty Acid Beta Oxidation (C4->C2), Mitochondrial
   butyryl-CoA + CoA + FAD + H2O + NAD+ => 2 acetyl-CoA + FADH2 + H+ + NADH  (mitochondria)
   Genes: ACADS and ECHS1 and HADH and ACAA2
   Evidence: PMID 20195903, 20490924, 17143551
   MetaNetX MNXR99368 Closed in the default model.

31. Fatty Acid Beta Oxidation (C6->C4), Mitochondrial
   CoA + FAD + H2O + hexanoyl-CoA + NAD+ => acetyl-CoA + butyryl-CoA + FADH2 + H+ + NADH  (mitochondria)
   Genes: ACADM and ECHS1 and HADH and ACAA2
   Evidence: PMID 20195903, 20490924, 17143551 Closed in the default model.

32. Acyl-Coenzyme A Hydrolase, Mitochondrial
   H2O + hexanoyl-CoA => CoA + H+ + Hexanoate (N-C6:0)  (mitochondria) Closed in the default model.

33. C161 Transport into the Mitochondria, EC 2.3.1.21
   CoA + hexadecenoylcarnitine(9) <=> (2E)-hexadecenoyl-CoA + L-carnitine  (mitochondria)
   Genes: CPT2
   MetaNetX MNXR96388

34. Beta Oxidation Fatty Acid, EC 4.2.1.74
   (2E)-hexadecenoyl-CoA + 4 CoA + 3 FAD + 4 H2O + 4 NAD+ => 4 acetyl-CoA + 3 FADH2 + 4 H+ + 4 NADH + octanoyl-CoA  (mitochondria)
   Genes: ACADM or ACADS
   MetaNetX MNXR99301

35. Transport of Octadecenoyl Coenzyme A into Mitochondrial Matrix, EC 2.3.1.21
   CoA + octadecenoylcarnitine(5) <=> L-carnitine + oleoyl-CoA  (mitochondria)
   Genes: CPT2
   Evidence: PMID 1528846, 1988962
   MetaNetX MNXR96396

36. Carnitine Transferase
   CoA + Alpha-Linolenyl Carnitine <=> L-carnitine + linolenoyl-CoA  (mitochondria)
   Genes: CPT2
   MetaNetX MNXR101108

37. Carnitine Transferase
   CoA + (9Z,12Z,15Z,18Z,21Z)-tetracosapentaenoylcarnitine <=> L-carnitine + (9Z,12Z,15Z,18Z,21Z)-tetracosapentaenoyl-CoA  (mitochondria)
   Genes: CPT2
   MetaNetX MNXR104785

38. Carnitine Transferase
   CoA + (6Z,9Z,12Z,15Z,18Z)-tetracosapentaenoylcarnitine <=> L-carnitine + (6Z,9Z,12Z,15Z,18Z)-tetracosapentaenoyl-CoA  (mitochondria)
   Genes: CPT2
   MetaNetX MNXR104789

39. Carnitine Transferase, EC 3.6.1.15
   CoA + (9Z,12Z,15Z,18Z)-tetracosatetraenoylcarnitine <=> L-carnitine + (9Z,12Z,15Z,18Z)-tetracosatetraenoyl-CoA  (mitochondria)
   Genes: CPT2
   MetaNetX MNXR104793

40. Active Transport
   L-carnitine [mitochondria] + propanoyl-CoA [cytosol] => L-carnitine [cytosol] + propanoyl-CoA [mitochondria]
   Evidence: PMID 12133002, 4475632, 5810070
   MetaNetX MNXR105469 Closed in the default model.

41. Carnitine O-Palmitoyltransferase, EC 2.3.1.21
   L-carnitine + (2E)-hexadecenoyl-CoA => CoA + hexadecenoylcarnitine(9)  (cytosol)
   Genes: CPT1A or CPT1C or CPT1B
   MetaNetX MNXR96388 Closed in the default model.

42. C161 Transport into the Mitochondria, EC 2.3.1.21
   hexadecenoylcarnitine(9) [cytosol] <=> hexadecenoylcarnitine(9) [mitochondria]
   Genes: SLC25A20
   MetaNetX MNXR96389

43. Transport of Octadecenoyl Coenzyme A into Mitochondrial Matrix, EC 2.3.1.21
   L-carnitine + oleoyl-CoA => CoA + octadecenoylcarnitine(5)  (cytosol)
   Genes: CPT1A or CPT1C or CPT1B
   Evidence: PMID 1988962
   MetaNetX MNXR96396 Closed in the default model.

44. C181 Transport into the Mitochondria, EC 2.3.1.21
   octadecenoylcarnitine(5) [cytosol] <=> octadecenoylcarnitine(5) [mitochondria]
   Genes: SLC25A20
   Evidence: PMID 14598172
   MetaNetX MNXR96397

45. Carnitine Octadecenoyl Transferase
   CoA + octadecenoylcarnitine(5) => L-carnitine + oleoyl-CoA  (cytosol)
   Evidence: PMID 21749716
   MetaNetX MNXR96396 Closed in the default model.

46. Carnitine O-Palmitoyltransferase, EC 2.3.1.21
   L-carnitine + linolenoyl-CoA <=> CoA + Alpha-Linolenyl Carnitine  (cytosol)
   Genes: CPT1A or CPT1C or CPT1B
   MetaNetX MNXR101108

47. Transport into the Mitochondria (Carnitine)
   Alpha-Linolenyl Carnitine [cytosol] <=> Alpha-Linolenyl Carnitine [mitochondria]
   Genes: SLC25A20
   MetaNetX MNXR101109

48. Production of Decanoylcarnitine
   decanoyl-CoA + L-carnitine <=> CoA + Decanoyl Carnitine  (cytosol)
   Genes: CPT1A or CPT1C or CPT1B
   Evidence: PMID 18767270, 18075239

49. Transport of Decanoyl Carnitine into Extra Cellular Space
   Decanoyl Carnitine [cytosol] => Decanoyl Carnitine [extracellular]
   Evidence: PMID 19720082 Closed in the default model.

50. Production of Sebacoylcarnitine
   L-carnitine + Sebacoyl Coenzyme A => CoA + Sebacoyl Carnitine  (cytosol)
   Genes: CPT1A or CPT1C or CPT1B
   Evidence: PMID 20173117
   MetaNetX MNXR96375 Closed in the default model.

51. Transport of Sebacoyl Carnitine into Cytosol
   Sebacoyl Carnitine [peroxisome] <=> Sebacoyl Carnitine [cytosol]
   Genes: SLC25A20
   Evidence: PMID 18264800
   MetaNetX MNXR96374

52. Transport of Sebacoyl Carnitine into Extra Cellular Space
   Sebacoyl Carnitine [cytosol] => Sebacoyl Carnitine [extracellular]
   Evidence: PMID 6959231, 3119938
   MetaNetX MNXR96374 Closed in the default model.

53. Production of 3-Ohdecanoylcarnitinec
   L-carnitine + (S)-hydroxydecanoyl-CoA <=> CoA + 3-Hydroxydecanoylcarnitine  (cytosol)
   Genes: CPT1A or CPT1C or CPT1B
   Evidence: PMID 10657396, 15794660
   MetaNetX MNXR96376

54. Transport of 3-Hydroxydecanoyl Carnitine into Extra Cellular Space
   3-Hydroxydecanoylcarnitine [cytosol] => 3-Hydroxydecanoylcarnitine [extracellular]
   Evidence: PMID 19720082
   MetaNetX MNXR97224 Closed in the default model.

55. Production of Dodecanoylcarnitine
   lauroyl-CoA + L-carnitine => CoA + Lauroyl Carnitine  (cytosol)
   Genes: CPT1A or CPT1C or CPT1B
   Evidence: PMID 12828998, 9498103, 3955080 Closed in the default model.

56. Transport of Lauroyl Carnitine into Extra Cellular Space
   Lauroyl Carnitine [cytosol] => Lauroyl Carnitine [extracellular]
   Evidence: PMID 21463612, 12828998, 9498103, 20026021 Closed in the default model.

57. Production of 3-Ohdodecanoylcarnitinec
   L-carnitine + (S)-3-hydroxydodecanoyl-CoA <=> CoA + 3-Hydroxydodecanoylcarnitine  (cytosol)
   Genes: CPT1A or CPT1C or CPT1B
   Evidence: PMID 10657396, 15794660
   MetaNetX MNXR96379

58. Transport of 3-Hydroxydodecanoyl Carnitine into Extra Cellular Space
   3-Hydroxydodecanoylcarnitine [cytosol] => 3-Hydroxydodecanoylcarnitine [extracellular]
   Evidence: PMID 15535801
   MetaNetX MNXR97212 Closed in the default model.

59. Production of Myristoylcarnitine
   L-carnitine + myristoyl-CoA <=> CoA + tetradecanoylcarnitine  (cytosol)
   Genes: CPT1A or CPT1C or CPT1B
   Evidence: PMID 19137688, 15653102, 12403251
   MetaNetX MNXR104972

60. Production of 3-Hydroxytetradecenoyl Carnitine
   L-carnitine + 3-Hydroxy Tetradecenoyl-7 Coenzyme A <=> CoA + 3-Hydroxy Tetradecenoyl-7-Carnitine  (cytosol)
   Genes: CPT1A or CPT1C or CPT1B
   Evidence: PMID 21281499

61. Excretion of 3-Hydroxy Tetradecenoyl-7-Carnitine
   3-Hydroxy Tetradecenoyl-7-Carnitine [cytosol] => 3-Hydroxy Tetradecenoyl-7-Carnitine [extracellular]
   Evidence: PMID 21281499 Closed in the default model.

62. Production of Tetradecadienoylcarnitine
   L-carnitine + Tetradecadienoyl Coenzyme A => CoA + Tetradecadienoyl Carnitine  (cytosol)
   Genes: CPT1A or CPT1C or CPT1B
   Evidence: PMID 11433098 Closed in the default model.

63. Transport of Tetradecadienoyl Carnitine into Extra Cellular Space
   Tetradecadienoyl Carnitine [cytosol] => Tetradecadienoyl Carnitine [extracellular]
   Evidence: PMID 19720082 Closed in the default model.

64. Production of 3-Hydroxytetradeca Dienoyl Carnitine
   L-carnitine + 3-Hydroxy Trans5,8Tetradecadienoyl Coenzyme A <=> CoA + 3-Hydroxy Trans5,8Tetradecadienoyl Carnitine  (cytosol)
   Genes: CPT1A or CPT1C or CPT1B
   Evidence: PMID 21281499

65. Excretion of 3-Hydroxy Trans5,8Tetradecadienoyl Carnitine
   3-Hydroxy Trans5,8Tetradecadienoyl Carnitine [cytosol] => 3-Hydroxy Trans5,8Tetradecadienoyl Carnitine [extracellular]
   Evidence: PMID 21281499 Closed in the default model.

66. Production of 3-Hydroxytetradecanoylcarnitine
   L-carnitine + (S)-3-hydroxytetradecanoyl-CoA <=> CoA + 3-Hydroxy-Tetradecanoyl Carnitine  (cytosol)
   Genes: CPT1A or CPT1C or CPT1B
   Evidence: PMID 15896654
   MetaNetX MNXR96382

67. Transport of 3-Hydroxy-Tetradecanoyl Carnitine into Extra Cellular Space
   3-Hydroxy-Tetradecanoyl Carnitine [cytosol] => 3-Hydroxy-Tetradecanoyl Carnitine [extracellular]
   Evidence: PMID 20583174
   MetaNetX MNXR100744 Closed in the default model.

68. Production of 3-Hydroxyhexadecenoylcarnitine
   L-carnitine + 3-Hydroxyhexadecenoyl Coenzyme A <=> CoA + 3-Hydroxyhexadecenoylcarnitine  (cytosol)
   Genes: CPT1A or CPT1C or CPT1B
   Evidence: PMID 15794660

69. Transport of 3-Hydroxyhexadecenoyl Carnitine into Extra Cellular Space
   3-Hydroxyhexadecenoylcarnitine [cytosol] => 3-Hydroxyhexadecenoylcarnitine [extracellular]
   Evidence: PMID 19720082 Closed in the default model.

70. Production of 3-Hydroxy Hexadecadienoyl Carnitine
   L-carnitine + 3-Hydroxy Trans7,10-Hexadecadienoyl Coenzyme A <=> CoA + 3-Hydroxy Trans7,10-Hexadecadienoyl Carnitine  (cytosol)
   Genes: CPT1A or CPT1C or CPT1B
   Evidence: PMID 21281499

71. Excretion of 3-Hydroxy Trans7,10-Hexadecadienoyl Carnitine
   3-Hydroxy Trans7,10-Hexadecadienoyl Carnitine [cytosol] => 3-Hydroxy Trans7,10-Hexadecadienoyl Carnitine [extracellular]
   Evidence: PMID 21281499 Closed in the default model.

72. Production of Hexadecanedioylcarnitine
   L-carnitine + Hexadecanedioyl Coenzyme A <=> CoA + Hexadecanedioic Acid Mono-L-Carnitine Ester  (cytosol)
   Genes: CPT1A or CPT1C or CPT1B
   Evidence: PMID 20173117

73. Transport of Hexadecanedioic Acid Mono-L-Carnitine Ester into Extra Cellular Space
   Hexadecanedioic Acid Mono-L-Carnitine Ester [cytosol] => Hexadecanedioic Acid Mono-L-Carnitine Ester [extracellular]
   Evidence: PMID 2064600 Closed in the default model.

74. Production of 3-Hydroxyhexadecanoylcarnitinec
   L-carnitine + 3-Hydroxyhexadecanoyl Coenzyme A <=> CoA + 3-Hydroxyhexadecanoylcarnitine  (cytosol)
   Genes: CPT1A or CPT1C or CPT1B
   Evidence: PMID 15794660
   MetaNetX MNXR96392

75. Transport of 3-Hydroxyhexadecanoyl Carnitine into Extra Cellular Space
   3-Hydroxyhexadecanoylcarnitine [cytosol] => 3-Hydroxyhexadecanoylcarnitine [extracellular]
   Evidence: PMID 19720082
   MetaNetX MNXR100618 Closed in the default model.

76. Production of 3-Hydroxyoctadecadienoylcarnitine
   L-carnitine + 3-Hydroxyoctadecadienoyl Coenzyme A <=> CoA + 3-Hydroxyoctadecadienoylcarnitine  (cytosol)
   Genes: CPT1A or CPT1C or CPT1B
   Evidence: PMID 15794660

77. Transport of 3-Hydroxyoctadecadienoyl Carnitine into Extra Cellular Space
   3-Hydroxyoctadecadienoylcarnitine [cytosol] => 3-Hydroxyoctadecadienoylcarnitine [extracellular] Closed in the default model.

78. Production of 3-Hydroxyoctadecanoylcarnitine
   L-carnitine + (S)-3-Hydroxyoctadecanoyl Coenzyme A <=> CoA + 3-Hydroxyoctadecanoyl Carnitine  (cytosol)
   Genes: CPT1A or CPT1C or CPT1B
   Evidence: PMID 7977144

79. Transport of 3-Hydroxyoctadecanoyl Carnitine into Extra Cellular Space
   3-Hydroxyoctadecanoyl Carnitine [cytosol] => 3-Hydroxyoctadecanoyl Carnitine [extracellular]
   Evidence: PMID 19720082 Closed in the default model.

80. Production of 3-Hydroxybytyryl Carnitinec
   L-carnitine + (R)-3-hydroxybutanoyl-CoA <=> CoA + 3-Hydroxy Butyryl Carnitine  (cytosol)
   Genes: CPT1A or CPT1C or CPT1B
   Evidence: PMID 17442642
   MetaNetX MNXR96417

81. Transport of 3-Hydroxy Butyryl Carnitine into Extra Cellular Space
   3-Hydroxy Butyryl Carnitine [cytosol] => 3-Hydroxy Butyryl Carnitine [extracellular]
   Evidence: PMID 20157782, 17347912, 11489939
   MetaNetX MNXR96226 Closed in the default model.

82. Production of Isovalerylcarnitine
   L-carnitine + isovaleryl-CoA <=> CoA + Isovaleryl Carnitine  (cytosol)
   Genes: CPT1A or CPT1C or CPT1B
   Evidence: PMID 20807522, 20591710
   MetaNetX MNXR96421

83. Transport of Isovaleryl Carnitine into the Extra Cellular Space
   Isovaleryl Carnitine [cytosol] => Isovaleryl Carnitine [extracellular]
   Evidence: PMID 19720082
   MetaNetX MNXR100895 Closed in the default model.

84. Production of Tiglylcarnitine
   L-carnitine + tiglyl-CoA <=> CoA + Tiglyl Carnitine  (cytosol)
   Genes: CPT1A or CPT1C or CPT1B
   Evidence: PMID 8930414, 14518824
   MetaNetX MNXR96422

85. Transport of Tiglyl Carnitine into the Extra Cellular Fluid
   Tiglyl Carnitine [cytosol] => Tiglyl Carnitine [extracellular]
   Evidence: PMID 20157782
   MetaNetX MNXR104864 Closed in the default model.

86. Production of Hexanoylcarnitine
   hexanoyl-CoA + L-carnitine => CoA + Hexanoyl Carnitine  (cytosol)
   Genes: CPT1A or CPT1C or CPT1B
   Evidence: PMID 8214594, 8496747, 8491807 Closed in the default model.

87. Transport of Hexanoyl Carnitine into the Extra Cellular Fluid
   Hexanoyl Carnitine [cytosol] => Hexanoyl Carnitine [extracellular]
   Evidence: PMID 19720082 Closed in the default model.

88. Production of Adipoylcarnitine
   L-carnitine + Adipoyl Coenzyme A => CoA + Adipoyl Carnitine  (cytosol)
   Genes: CPT1A or CPT1C or CPT1B
   MetaNetX MNXR95475 Closed in the default model.

89. Transport of Adipoyl Carnitine into Cytosol
   Adipoyl Carnitine [peroxisome] <=> Adipoyl Carnitine [cytosol]
   Genes: SLC25A20
   Evidence: PMID 18264800
   MetaNetX MNXR96424

90. Transport of Adipoyl Carnitine into the Extra Cellular Fluid
   Adipoyl Carnitine [cytosol] => Adipoyl Carnitine [extracellular]
   Evidence: PMID 19720082
   MetaNetX MNXR96424 Closed in the default model.

91. Production of Suberylcarnitine
   L-carnitine + Suberyl Coenzyme A => CoA + Suberyl Carnitine  (cytosol)
   Genes: CPT1A or CPT1C or CPT1B
   MetaNetX MNXR96430 Closed in the default model.

92. Transport of Suberyl Carnitine into the Extra Cellular Space
   Suberyl Carnitine [cytosol] => Suberyl Carnitine [extracellular]
   Evidence: PMID 6959231
   MetaNetX MNXR96431 Closed in the default model.

93. Transport of Suberyl Carnitine into Cytosol
   Suberyl Carnitine [peroxisome] <=> Suberyl Carnitine [cytosol]
   Genes: SLC25A20
   Evidence: PMID 18264800
   MetaNetX MNXR96431

94. Formation of Dodecanedioyl Carnitine
   L-carnitine + Dodecanedioyl Coenzyme A => CoA + Dodecanedioyl Carnitine  (cytosol)
   Genes: CPT1A or CPT1C or CPT1B
   Evidence: PMID 16146704 Closed in the default model.

95. Excretion of Dodecanedioyl Carnitine
   Dodecanedioyl Carnitine [cytosol] => Dodecanedioyl Carnitine [extracellular]
   Evidence: PMID 16146704 Closed in the default model.

96. Transport of Dodecanedioyl Carnitine into Cytosol
   Dodecanedioyl Carnitine [peroxisome] <=> Dodecanedioyl Carnitine [cytosol]
   Genes: SLC25A20
   Evidence: PMID 18264800

97. Malonylcoa->Malonylcarnitine
   L-carnitine + malonyl-CoA => CoA + Malonyl Carnitine  (cytosol)
   Genes: CPT1A or CPT1C or CPT1B
   Evidence: PMID 12651823, 18192268 Closed in the default model.

98. Transport of Malonyl Carnitine into Extra Cellular Space
   Malonyl Carnitine [cytosol] => Malonyl Carnitine [extracellular]
   Evidence: PMID 19720082 Closed in the default model.

99. Succ->C4Dcc
   L-carnitine + succinyl-CoA <=> CoA + Succinyl Carnitine  (cytosol)
   Genes: CPT1A or CPT1C or CPT1B
   Evidence: PMID 15060085

100. Transport of Succinyl Carnitine into Cytosol
   Succinyl Carnitine [peroxisome] <=> Succinyl Carnitine [cytosol]
   Genes: SLC25A20
   Evidence: PMID 18264800
   MetaNetX MNXR96416

101. Transport of Succinyl Carnitine into the Extra Cellular Space
   Succinyl Carnitine [cytosol] => Succinyl Carnitine [extracellular]
   Evidence: PMID 9266369
   MetaNetX MNXR96416 Closed in the default model.

102. Production of Glutaryl Carnitine
   H+ + L-carnitine + glutaryl-CoA <=> CoA + Glutaryl Carnitine  (cytosol)
   Genes: CPT1A or CPT1C or CPT1B
   Evidence: PMID 16602100

103. Transport of Glutaryl Carnitine into the Extra Cellular Fluid
   Glutaryl Carnitine [cytosol] => Glutaryl Carnitine [extracellular]
   Evidence: PMID 19720082 Closed in the default model.

104. (3-Hydroxyisovalerylcoa->3-Hydroxyisovalerylcarnitine)
   L-carnitine + 3-Hydroxyisovaleryl Coenzyme A <=> CoA + 3-Hydroxy-Isovaleryl Carnitine  (cytosol)
   Genes: CPT1A or CPT1C or CPT1B
   Evidence: PMID 8582058

105. Transport of 3-Hydroxy-Isovaleryl Carnitine into Extra Cellular Space
   3-Hydroxy-Isovaleryl Carnitine [cytosol] => 3-Hydroxy-Isovaleryl Carnitine [extracellular]
   Evidence: PMID 19720082 Closed in the default model.

106. Transport of 11-Octadecenoyl Carnitine into the Mitochondrial Matrix
   L-carnitine + 11-Octadecenoyl Coenzyme A <=> CoA + 11-Octadecenoyl Carnitine  (cytosol)
   Genes: CPT1A or CPT1C or CPT1B
   MetaNetX MNXR102139

107. Transport of 11-Octadecenoyl Carnitine into the Mitochondrial Matrix
   11-Octadecenoyl Carnitine [cytosol] <=> 11-Octadecenoyl Carnitine [mitochondria]
   Genes: SLC25A20
   MetaNetX MNXR102140

108. Transport of 11-Octadecenoyl Carnitine into the Mitochondrial Matrix
   CoA + 11-Octadecenoyl Carnitine <=> L-carnitine + 11-Octadecenoyl Coenzyme A  (mitochondria)
   Genes: CPT2
   MetaNetX MNXR102139

109. Beta Oxidation Fatty Acid, EC 4.2.1.74
   5 CoA + 4 FAD + 5 H2O + 5 NAD+ + 11-Octadecenoyl Coenzyme A => 5 acetyl-CoA + 4 FADH2 + 5 H+ + 5 NADH + octanoyl-CoA  (mitochondria)
   Genes: ACADM or ACADS
   MetaNetX MNXR99316

110. Fatty Acid Beta Oxidation (C18:1->C16:1), Mitochondrial
   CoA + FAD + H2O + NAD+ + 11-Octadecenoyl Coenzyme A => acetyl-CoA + FADH2 + H+ + NADH + palmitoleoyl-CoA  (mitochondria)
   Genes: ACADVL and HADHA and HADHB
   Evidence: PMID 20195903, 20490924, 17143551

111. Beta Oxidation Fatty Acid, EC 4.2.1.74
   4 CoA + 3 FAD + 4 H2O + 4 NAD+ + palmitoleoyl-CoA => 4 acetyl-CoA + 3 FADH2 + 4 H+ + 4 NADH + octanoyl-CoA  (mitochondria)
   Genes: ACADM or ACADS
   MetaNetX MNXR99302

112. Fatty Acid Beta Oxidation (C16:1->C14:1), Mitochondrial
   CoA + FAD + H2O + NAD+ + palmitoleoyl-CoA => acetyl-CoA + FADH2 + H+ + NADH + 7-Tetradecenoyl Coenzyme A  (mitochondria)
   Genes: ACADVL and HADHA and HADHB
   Evidence: PMID 20195903, 20490924, 17143551

113. Fatty Acid Beta Oxidation (C14:1->C12:1), Mitochondrial
   CoA + FAD + H2O + NAD+ + 7-Tetradecenoyl Coenzyme A => acetyl-CoA + FADH2 + H+ + NADH + 5-Dodecenoyl Coenzyme A  (mitochondria)
   Genes: ACADVL and HADHA and HADHB
   Evidence: PMID 20195903, 20490924, 17143551

114. Fatty Acid Beta Oxidation (C12:1->C10:1), Mitochondrial
   CoA + FAD + H2O + NAD+ + 5-Dodecenoyl Coenzyme A => acetyl-CoA + FADH2 + H+ + NADH + trans-3-decenoyl-CoA  (mitochondria)
   Genes: ACADM and ECHS1 and HADH and ACAA2
   Evidence: PMID 20195903, 20490924, 17143551

115. Fatty Acid Beta Oxidation (C14:1->C14:1Oh), Mitochondrial
   FAD + H2O + 7-Tetradecenoyl Coenzyme A => FADH2 + 3-Hydroxy Tetradecenoyl-7 Coenzyme A  (mitochondria)
   Genes: ACADVL and HADHA
   Evidence: PMID 21281499

116. Transport of 3-Hydroxytetradecenoyl Coenzyme A from Mitochondria into Cytosol
   3-Hydroxy Tetradecenoyl-7 Coenzyme A [mitochondria] <=> 3-Hydroxy Tetradecenoyl-7 Coenzyme A [cytosol]
   Genes: DBI
   Evidence: PMID 20511713, 11859412, 16908521, 8001684

117. Production of 3-Hydroxyhexadecenoylcoa
   FAD + H2O + palmitoleoyl-CoA => FADH2 + 3-Hydroxyhexadecenoyl Coenzyme A  (mitochondria)
   Genes: ACADVL and HADHA
   Evidence: PMID 9510849, 10657369

118. Transport of 3-Hydroxyhexadecenoylcoa from Mitochondria into the Cytosol
   3-Hydroxyhexadecenoyl Coenzyme A [mitochondria] <=> 3-Hydroxyhexadecenoyl Coenzyme A [cytosol]
   Genes: DBI
   Evidence: PMID 20511713, 11859412, 16908521, 8001684

119. Beta Oxidation of Fatty Acid, EC 4.2.1.74
   5 CoA + 2 FAD + 5 H2O + linolenoyl-CoA + 5 NAD+ => 5 acetyl-CoA + 2 FADH2 + 5 H+ + 5 NADH + octanoyl-CoA  (mitochondria)
   Genes: ACADM or ACADS
   MetaNetX MNXR99325

120. Fatty Acid Beta Oxidation (C18:3->C16:3), Mitochondrial
   CoA + FAD + H2O + linolenoyl-CoA + NAD+ => acetyl-CoA + FADH2 + H+ + NADH + 7,10,13-Hexadecatrienoyl Coenzyme A  (mitochondria)
   Genes: ACADVL and HADHA and HADHB
   Evidence: PMID 20195903, 20490924, 17143551

121. Fatty Acid Beta Oxidation (C16:3->C14:3), Mitochondrial
   CoA + FAD + H2O + NAD+ + 7,10,13-Hexadecatrienoyl Coenzyme A => acetyl-CoA + FADH2 + H+ + NADH + 5,8,11-Tetradecatrienoyl Coenzyme A  (mitochondria)
   Genes: ACADVL and HADHA and HADHB
   Evidence: PMID 20195903, 20490924, 17143551

122. Fatty Acid Beta Oxidation (C14:3->C12:3), Mitochondrial
   CoA + FAD + H2O + NAD+ + 5,8,11-Tetradecatrienoyl Coenzyme A => acetyl-CoA + FADH2 + H+ + NADH + 3,6,9-Dodecatrienoyl Coenzyme A  (mitochondria)
   Genes: ACADVL and HADHA and HADHB
   Evidence: PMID 20195903, 20490924, 17143551

123. Isomerization (C12:3), Mitochondrial
   3,6,9-Dodecatrienoyl Coenzyme A => 2,6,9-Dodecatrienoyl Coenzyme A  (mitochondria)
   Genes: ECI1
   Evidence: PMID 15351645

124. Fatty Acid Beta Oxidation (C12:3->C10:2), Mitochondrial
   CoA + H2O + NAD+ + 2,6,9-Dodecatrienoyl Coenzyme A => acetyl-CoA + H+ + NADH + 4,7-Decadienoyl Coenzyme A  (mitochondria)
   Genes: ECHS1 and HADH and ACAA2
   Evidence: PMID 20195903, 20490924, 17143551

125. Fatty Acid Beta Oxidation (C10:2->C10:3), Mitochondrial
   FAD + 4,7-Decadienoyl Coenzyme A => FADH2 + 2,4,7-Decatrienoyl Coenzyme A  (mitochondria)
   Genes: ACADM
   Evidence: PMID 15337167

126. Fatty Acid Beta Oxidation (C10:3->C10:2), Mitochondrial
   H+ + NADPH + 2,4,7-Decatrienoyl Coenzyme A => NADP+ + 3,7-Decadienoyl Coenzyme A  (mitochondria)
   Genes: DECR1
   Evidence: PMID 7818482

127. Isomerization (C10:2), Mitochondrial
   3,7-Decadienoyl Coenzyme A => 2,7-Decadienoyl Coenzyme A  (mitochondria)
   Genes: ECI1
   Evidence: PMID 15351645

128. Fatty Acid Beta Oxidation (C10:2->C8:1), Mitochondrial
   CoA + H2O + NAD+ + 2,7-Decadienoyl Coenzyme A => acetyl-CoA + H+ + NADH + 5-Octenoyl Coenzyme A  (mitochondria)
   Genes: ECHS1 and HADH and ACAA2
   Evidence: PMID 20195903, 20490924, 17143551

129. Fatty Acid Beta Oxidation (C8:1->C6:1), Mitochondrial
   CoA + FAD + H2O + NAD+ + 5-Octenoyl Coenzyme A => acetyl-CoA + FADH2 + H+ + NADH + 3-Hexenoyl Coenzyme A  (mitochondria)
   Genes: ACADM and ECHS1 and HADH and ACAA2
   Evidence: PMID 20195903, 20490924, 17143551

130. Isomerization (C6:1), Mitochondrial
   3-Hexenoyl Coenzyme A => (2E)-hexenoyl-CoA  (mitochondria)
   Genes: ECI1
   Evidence: PMID 15351645

131. Hydrolysis of 7, 10, 13-Hexadecatrienoylcoa to 7, 10, 13-Hexadecatrienoic Acid, EC 3.1.2.2
   H2O + 7,10,13-Hexadecatrienoyl Coenzyme A => CoA + H+ + (Z,Z,Z)-7,10,13-Hexadecatrienoic Acid  (mitochondria)
   Genes: ACOT7 or ACOT8 or ACOT13 or ACOT2
   Evidence: PMID 11755680

132. Beta Oxidation Fatty Acid, EC 4.2.1.74
   5 CoA + 4 FAD + 5 H2O + 5 NAD+ + oleoyl-CoA => 5 acetyl-CoA + 4 FADH2 + 5 H+ + 5 NADH + octanoyl-CoA  (mitochondria)
   Genes: ACADM or ACADS
   MetaNetX MNXR99317

133. Fatty-Acid- Coenzyme A Ligase, EC 6.2.1.3
   ATP + CoA + Phytanate <=> AMP + phytanoyl-CoA + PPi  (cytosol)
   Genes: SLC27A2
   MetaNetX MNXR99186

134. Fatty-Acid- Coenzyme A Ligase (Butanoate), Mitochondrial, EC 6.2.1.2
   ATP + CoA + butyrate => AMP + butyryl-CoA + PPi  (mitochondria)
   Genes: ACSM1
   Evidence: PMID 11470804, 3297476
   MetaNetX MNXR99200

135. Beta Oxidation of Long Chain Fatty Acid (Odd Chain), EC 1.3.99.3
   7 CoA + 7 FAD + 7 H2O + heptadecanoyl-CoA + 7 NAD+ => 7 acetyl-CoA + 7 FADH2 + 7 H+ + 7 NADH + propanoyl-CoA  (mitochondria)
   Genes: ACADM
   Evidence: PMID 2565344
   MetaNetX MNXR99312

136. Beta Oxidation of Fatty Acid, EC 4.2.1.74
   5 CoA + 3 FAD + 5 H2O + linoleoyl-CoA + 5 NAD+ => 5 acetyl-CoA + 3 FADH2 + 5 H+ + 5 NADH + octanoyl-CoA  (mitochondria)
   Genes: ACADM or ACADS
   MetaNetX MNXR99321

137. Beta Oxidation of Fatty Acid, EC 4.2.1.74
   (6Z,9Z)-octadecadienoyl-CoA + 5 CoA + 3 FAD + 5 H2O + 5 NAD+ => 5 acetyl-CoA + 3 FADH2 + 5 H+ + 5 NADH + octanoyl-CoA  (mitochondria)
   Genes: ACADM or ACADS
   MetaNetX MNXR99322

138. Beta Oxidation of Long Chain Fatty Acid, EC 4.2.1.74
   CoA + eicosanoyl-CoA + FAD + H2O + NAD+ => acetyl-CoA + FADH2 + H+ + NADH + stearoyl-CoA  (mitochondria)
   Genes: ACADM or ACADS
   MetaNetX MNXR99336

139. Beta Oxidation of Long Chain Fatty Acid, EC 1.3.99.3
   CoA + FAD + H2O + NAD+ + stearoyl-CoA => acetyl-CoA + FADH2 + H+ + NADH + palmitoyl-CoA  (mitochondria)
   Genes: ACADM or ACADS
   Evidence: PMID 2565344, 3035565
   MetaNetX MNXR99313

140. Beta Oxidation of Long Chain Fatty Acid, EC 1.3.99.3
   7 CoA + 7 FAD + 7 H2O + 7 NAD+ + palmitoyl-CoA => 8 acetyl-CoA + 7 FADH2 + 7 H+ + 7 NADH  (mitochondria)
   Genes: ACADM or ACADS
   Evidence: PMID 2565344, 3035565
   MetaNetX MNXR99294

141. Beta Oxidation of Long Chain Fatty Acid, EC 4.2.1.74
   4 CoA + 4 FAD + 4 H2O + 4 NAD+ + palmitoyl-CoA => 4 acetyl-CoA + 4 FADH2 + 4 H+ + 4 NADH + octanoyl-CoA  (mitochondria)
   Genes: ACADM or ACADS
   MetaNetX MNXR99297

142. Trans-Hexadec-2-Enoyl Coenzyme A Reductase, EC 1.3.1.38
   NADP+ + palmitoyl-CoA => (2E)-hexadecenoyl-CoA + H+ + NADPH  (mitochondria)
   Genes: PECR or MECR
   Evidence: PMID 12654921
   MetaNetX MNXR95375 Closed in the default model.

143. Palmitoyl Coenzyme A:Oxygen 2-Oxidoreductase, EC 1.3.99.3
   palmitoyl-CoA + ubiquinone => (2E)-hexadecenoyl-CoA + ubiquinol  (mitochondria)
   Genes: ACADVL or ACOX3 or ACADL or ACADM or ACOX1
   Evidence: PMID 17603022, 1774065, 3597357, 6240978, 7876265 Closed in the default model.

144. Fatty Acid Beta Oxidation (C16->C14), Mitochondrial
   CoA + FAD + H2O + NAD+ + palmitoyl-CoA => acetyl-CoA + FADH2 + H+ + myristoyl-CoA + NADH  (mitochondria)
   Genes: ACADVL and HADHA and HADHB
   Evidence: PMID 20195903, 20490924, 17143551
   MetaNetX MNXR99295

145. Beta Oxidation of Long Chain Fatty Acid, EC 1.3.99.3
   6 CoA + 6 FAD + 6 H2O + myristoyl-CoA + 6 NAD+ => 7 acetyl-CoA + 6 FADH2 + 6 H+ + 6 NADH  (mitochondria)
   Genes: ACADM or ACADS
   Evidence: PMID 2565344
   MetaNetX MNXR99281

146. Trans-Tetradec-2-Enoyl Coenzyme A Reductase, EC 1.3.1.38
   myristoyl-CoA + NADP+ => (2E)-tetradecenoyl-CoA + H+ + NADPH  (mitochondria)
   Genes: PECR or MECR
   Evidence: PMID 12654921
   MetaNetX MNXR105364 Closed in the default model.

147. Acyl-CoA Oxidase, EC 1.3.3.6
   myristoyl-CoA + ubiquinone => (2E)-tetradecenoyl-CoA + ubiquinol  (mitochondria)
   Genes: ACOX3 or ACOX1
   Evidence: PMID 17603022, 1774065, 3597357, 6240978, 7876265 Closed in the default model.

148. Fatty Acid Beta Oxidation (C14->C12), Mitochondrial
   CoA + FAD + H2O + myristoyl-CoA + NAD+ => acetyl-CoA + FADH2 + H+ + lauroyl-CoA + NADH  (mitochondria)
   Genes: ACADVL and HADHA and HADHB
   Evidence: PMID 20195903, 20490924, 17143551
   MetaNetX MNXR99282

149. Trans-Dodec-2-Enoyl Coenzyme A Reductase, EC 1.3.1.38
   lauroyl-CoA + NADP+ <=> (2E)-dodecenoyl-CoA + H+ + NADPH  (mitochondria)
   Genes: PECR or MECR
   Evidence: PMID 12654921
   MetaNetX MNXR95373

150. Acyl-CoA Oxidase, EC 1.3.3.6
   lauroyl-CoA + ubiquinone => (2E)-dodecenoyl-CoA + ubiquinol  (mitochondria)
   Genes: ACOX3 or ACOX1
   Evidence: PMID 17603022, 1774065, 3597357, 6240978, 7876265 Closed in the default model.

151. Fatty Acid Beta Oxidation (C12->C10), Mitochondrial
   CoA + FAD + H2O + lauroyl-CoA + NAD+ => acetyl-CoA + decanoyl-CoA + FADH2 + H+ + NADH  (mitochondria)
   Genes: ACADM and ECHS1 and HADH and ACAA2
   Evidence: PMID 20195903, 20490924, 17143551
   MetaNetX MNXR99273 Closed in the default model.

152. Trans-Dec-2-Enoyl Coenzyme A Reductase, EC 1.3.1.38
   decanoyl-CoA + NADP+ <=> (2E)-decenoyl-CoA + H+ + NADPH  (mitochondria)
   Genes: PECR or MECR
   Evidence: PMID 12654921
   Rhea 44963, 44960; MetaNetX MNXR95372

153. Fatty Acid Beta Oxidation (C10:1->C8), Mitochondrial
   (2E)-decenoyl-CoA + CoA + H2O + NAD+ => acetyl-CoA + H+ + NADH + octanoyl-CoA  (mitochondria)
   Genes: ECHS1 and HADH and ACAA2
   Evidence: PMID 20195903, 20490924, 17143551 Closed in the default model.

154. Acyl-CoA Oxidase, EC 1.3.3.6
   decanoyl-CoA + ubiquinone => (2E)-decenoyl-CoA + ubiquinol  (mitochondria)
   Genes: ACOX3 or ACOX1
   Evidence: PMID 17603022, 1774065, 3597357, 6240978, 7876265 Closed in the default model.

155. Fatty Acid Beta Oxidation (C10->Ohc10), Mitochondrial
   decanoyl-CoA + FAD + H2O => (S)-hydroxydecanoyl-CoA + FADH2  (mitochondria)
   Genes: ACADM and ECHS1
   Evidence: PMID 1730577, 1912723, 7318031

156. Transport of (S)-3-Hydroxydecanoyl Coenzyme A from Mitochondria into the Cytosol
   (S)-hydroxydecanoyl-CoA [mitochondria] <=> (S)-hydroxydecanoyl-CoA [cytosol]
   Genes: DBI
   Evidence: PMID 20511713, 11859412, 16908521, 8001684
   MetaNetX MNXR100582

157. Fatty Acid Beta Oxidation (C10->C8), Mitochondrial
   CoA + decanoyl-CoA + FAD + H2O + NAD+ => acetyl-CoA + FADH2 + H+ + NADH + octanoyl-CoA  (mitochondria)
   Genes: ACADM and ECHS1 and HADH and ACAA2
   Evidence: PMID 20195903, 20490924, 17143551
   MetaNetX MNXR99262 Closed in the default model.

158. Fatty Acid Beta Oxidation (C12->Ohc12), Mitochondrial
   FAD + H2O + lauroyl-CoA => (S)-3-hydroxydodecanoyl-CoA + FADH2  (mitochondria)
   Genes: ACADM and ECHS1
   Evidence: PMID 1730577

159. Transport of (S)-3-Hydroxydodecanoyl Coenzyme A from Mitochondria into the Cytosol
   (S)-3-hydroxydodecanoyl-CoA [mitochondria] <=> (S)-3-hydroxydodecanoyl-CoA [cytosol]
   Genes: DBI
   Evidence: PMID 20511713, 11859412, 16908521, 8001684
   MetaNetX MNXR100585

Subsystem: Fatty acid oxidation